KBase model GCF_000009865.1: Alanine, aspartate and glutamate metabolism
Organism: Staphylococcus haemolyticus JCSC1435
11 reactions and 12 genes.
The model file names no subsystems; reactions are grouped by the subsystem or pathway that their identifiers have in BiGG, VMH, KEGG or MetaCyc, so a group may be only a fragment of its pathway.

reaction | equation | compartment | EC | gene rule | PMID
(S)-1-pyrroline-5-carboxylate:NAD+ oxidoreductase | 2 H2O + NAD + 1-Pyrroline-5-carboxylate <-> NADH + L-Glutamate + H+ | cytosol | 1.5.1.12 | SH_RS02305 | -
L-glutamine:D-fructose-6-phosphate isomerase (deaminating) | L-Glutamine + D-fructose-6-phosphate <-> L-Glutamate + D-Glucosamine phosphate | cytosol | 2.6.1.16 | SH_RS04160 | -
L-Glutamate:NAD+ oxidoreductase (deaminating) | H2O + NAD + L-Glutamate <-> NADH + NH3 + 2-Oxoglutarate + H+ | cytosol | 1.4.1.2, 1.4.1.3, 1.4.1.4 | SH_RS09685 | -
L-Aspartate:2-oxoglutarate aminotransferase | 2-Oxoglutarate + L-Aspartate <-> L-Glutamate + Oxaloacetate | cytosol | 2.6.1.1 | SH_RS01005 and SH_RS04830 | -
L-Glutamate:ammonia ligase (ADP-forming) | ATP + NH3 + L-Glutamate -> ADP + Phosphate + L-Glutamine + H+ | cytosol | 6.3.1.2 | SH_RS07785 | -
L-Glutamate:NADP+ oxidoreductase (transaminating) | NADP + 2 L-Glutamate <-> NADPH + 2-Oxoglutarate + L-Glutamine + H+ | cytosol | 1.4.1.13 | SH_RS12320 and SH_RS12325 | -
L-glutamate 1-carboxy-lyase (4-aminobutanoate-forming) | L-Glutamate + H+ -> CO2 + GABA | cytosol | 4.1.1.15 | - | -
L-Alanine:NAD+ oxidoreductase (deaminating) | H2O + NAD + L-Alanine <-> NADH + NH3 + Pyruvate + H+ | cytosol | 1.4.1.1 | SH_RS05950 | -
L-Asparagine amidohydrolase | H2O + L-Asparagine <-> NH3 + L-Aspartate | cytosol | 3.5.1.1, 3.5.1.38 | SH_RS06990 | -
L-Citrulline:L-aspartate ligase (AMP-forming) | ATP + L-Aspartate + Citrulline <-> PPi + AMP + 2 H+ + L-Argininosuccinate | cytosol | 6.3.4.5 | SH_RS09670 | -
2-(Nomega-L-arginino)succinate arginine-lyase (fumarate-forming) | L-Argininosuccinate <-> L-Arginine + Fumarate | cytosol | 4.3.2.1 | SH_RS09675 | -

Genes: SH_RS09675, SH_RS04160, SH_RS02305, SH_RS09685, SH_RS07785, SH_RS05950, SH_RS01005, SH_RS04830, SH_RS09670, SH_RS12320, SH_RS12325, SH_RS06990